Phospholipid Biosynthesis CL(18:1(9Z)/16:1(9Z)/19:0cycw7/19:0cycw7) (SMP0001647, PW001632)

Organism: Escherichia coli
Category: Metabolite Pathway / Metabolic

Description:
Phospholipids are membrane components in E. coli. The major phospholipids of E. coli are phosphatidylethanolamine, phosphatidylglycerol, and cardiolipin. All phospholipids contain sn-glycerol-3-phosphate esterified with fatty acids at the sn-1 and sn-2 positions. The reaction starts from a glycerone phosphate (dihydroxyacetone phosphate) produced in glycolysis. The glycerone phosphate is transformed into an sn-glycerol 3-phosphate (glycerol 3 phosphate) by NADPH-driven glycerol-3-phosphate dehydrogenase. sn-Glycerol 3-phosphate is transformed to a 1-acyl-sn-glycerol 3-phosphate (lysophosphatidic acid). This can be achieved by an sn-glycerol-3-phosphate acyltransferase that interacts either with a long-chain acyl-CoA or with an acyl-[acp]. The 1-acyl-sn-glycerol 3-phosphate is transformed into a 1,2-diacyl-sn-glycerol 3-phosphate (phosphatidic acid) through a 1-acylglycerol-3-phosphate O-acyltransferase. This compound is then converted into a CPD-diacylglycerol through a CTP phosphatidate cytididyltransferase. CPD-diacylglycerol can be transformed either into an L-1-phosphatidylserine or an L-1-phosphatidylglycerol-phosphate through a phosphatidylserine synthase or a phosphatidylglycerophosphate synthase, respectively. The L-1-phosphatidylserine transforms into L-1-phosphatidylethanolamine through a phosphatidylserine decarboxylase. On the other hand, L-1-phosphatidylglycerol-phosphate gets transformed into an L-1-phosphatidyl-glycerol through a phosphatidylglycerophosphatase. These 2 products combine to produce a cardiolipin and an ethanolamine. The L-1 phosphatidyl-glycerol can also interact with cardiolipin synthase resulting in a glycerol and a cardiolipin.

Proteins:
1-acyl-sn-glycerol-3-phosphate acyltransferase (plsC, P26647); Glycerol-3-phosphate dehydrogenase [NAD(P)+] (gpsA, P0A6S7); Phosphatidylglycerophosphatase A (pgpA, P18200); CDP-diacylglycerol--serine O-phosphatidyltransferase (pssA, P23830); Acyl carrier protein (acpP, P0A6A8); Glycerol-3-phosphate acyltransferase (plsB, P0A7A7); CDP-diacylglycerol--glycerol-3-phosphate 3-phosphatidyltransferase (pgsA, P0ABF8); cardiolipin synthase c (clsC, P75919); Phosphatidate cytidylyltransferase (cdsA, P0ABG1); Phosphatidylserine decarboxylase proenzyme (psd, P0A8K1); Phosphatidylglycerophosphatase B (pgpB, P0A924)

Metabolites:
CDP-DG(19:1(9Z)/18:1(9Z)); CL(18:1(9Z)/16:1(9Z)/19:0cycv8c/19:0cycv8c); Carbon dioxide; Coenzyme A; Cytidine monophosphate; Cytidine triphosphate; DG(19:1(9Z)/18:1(9Z)/0:0); Dihydroxyacetone phosphate; Ethanolamine; Glycerol 3-phosphate; Hydrogen Ion; L-Serine; LPA(18:1(9Z)/0:0); NADP; NADPH; Octadecenoyl-CoA (N-C18:1CoA); PE(19:0cycv8c/19:iso); PG(18:1(9Z)/16:1(9Z)); PGP(18:1(9Z)/16:1(9Z)); PGP(18:1(9Z)/18:1(9Z)); PS(19:0cycv8c/19:iso); PS(19:iso/18:1(9Z)); Phosphate; Pyrophosphate; Stearoyl-CoA; Water

Reactions and transport:
1. 2 PGP(18:1(9Z)/16:1(9Z)) + Water => 2 PG(18:1(9Z)/16:1(9Z)) + Phosphate; catalysed by phosphatidylglycerophosphatase (pgpB, pgpA); EC 3.1.3.27
2. Dihydroxyacetone phosphate + Hydrogen Ion + NADPH => NADP + Glycerol 3-phosphate; catalysed by glycerol-3-phosphate dehydrogenase (aerobic) (gpsA); EC 1.1.1.94
3. Acyl carrier protein (acpP) + Glycerol 3-phosphate => Acyl carrier protein (acpP) + LPA(18:1(9Z)/0:0); catalysed by Glycerol-3-phosphate acyltransferase (plsB)
4. LPA(18:1(9Z)/0:0) + Stearoyl-CoA => Coenzyme A + DG(19:1(9Z)/18:1(9Z)/0:0); catalysed by 1-acyl-sn-glycerol-3-phosphate acyltransferase (plsC)
5. Cytidine triphosphate + Hydrogen Ion + DG(19:1(9Z)/18:1(9Z)/0:0) => CDP-DG(19:1(9Z)/18:1(9Z)) + Pyrophosphate; catalysed by Phosphatidate cytidylyltransferase (cdsA)
6. CDP-DG(19:1(9Z)/18:1(9Z)) + Glycerol 3-phosphate => Cytidine monophosphate + Hydrogen Ion + PGP(18:1(9Z)/18:1(9Z)); catalysed by CDP-diacylglycerol--glycerol-3-phosphate 3-phosphatidyltransferase (pgsA)
7. CDP-DG(19:1(9Z)/18:1(9Z)) + L-Serine => Cytidine monophosphate + Hydrogen Ion + PS(19:iso/18:1(9Z)); catalysed by CDP-diacylglycerol--serine O-phosphatidyltransferase (pssA)
8. Acyl carrier protein (acpP) + LPA(18:1(9Z)/0:0) => Acyl carrier protein (acpP) + DG(19:1(9Z)/18:1(9Z)/0:0); catalysed by 1-acyl-sn-glycerol-3-phosphate acyltransferase (plsC)
9. Octadecenoyl-CoA (N-C18:1CoA) + Glycerol 3-phosphate => Coenzyme A + LPA(18:1(9Z)/0:0); catalysed by Glycerol-3-phosphate acyltransferase (plsB)
10. Hydrogen Ion + PS(19:0cycv8c/19:iso) => Carbon dioxide + PE(19:0cycv8c/19:iso); catalysed by Phosphatidylserine decarboxylase proenzyme (psd)
11. PE(19:0cycv8c/19:iso) + PG(18:1(9Z)/16:1(9Z)) => Ethanolamine + CL(18:1(9Z)/16:1(9Z)/19:0cycv8c/19:0cycv8c); catalysed by cardiolipin synthase c (clsC); EC 2.7.8.-

Linked pathways:
glycolysis and pyruvate dehydrogenase (SMP00807)

References:
PMID 26443744, PMID 8041620, PMID 9278503, PMID 16738553, PMID 10074094, PMID 6251087, PMID 6997313, PMID 1557036, PMID 2995358, PMID 2002065, PMID 9205837, PMID 3042771, PMID 7610040, PMID 3003065, PMID 8195097, PMID 9097040, PMID 2846511, PMID 8940025